Organism: Saccharomyces cerevisiae
Category: Metabolic

Summary
The biosynthesis of cardiolipin (CL) begins in the endoplasmic reticulum. Glycerone phosphate interacts with an NADPH resulting in the release of NADP and glycerol 3-phosphate. Glycerol 3-phosphate reacts with glycerol-3-phosphate O-acyltransferase resulting in the release of 1-acyl-sn-glycerol 3-phosphate (lysophosphatidic acid or LysoPA). The resulting compound reacts with an acyl-CoA via lysophosphatidate acyltransferase, resulting in the release of a phosphatidic acid (PA or 1,2-diacyl-sn-glycerol 3-phosphate). Phosphatidic acid is transported to the mitochondrial outer membrane. Once in, it gets transported into the mitochondrial inner membrane. The phosphatidic acid reacts with cytidine triphosphate through a phosphatidate cytidyltransferase resulting in the release of a CDP-diacylglycerol (CDP-DG). The resulting compound reacts with a glycerol 3-phosphate through a CDP-diacylglycerol-glycerol-3-phosphate 3-phosphatidyltransferase resulting in the release of cytidine monophosphate and phosphatidylglycerophosphate (PGP). PGP reacts with phosphatidylglycerophosphatase GEP4 resulting in the release of phosphatidylglycerol (PG). PG reacts with a CDP-DG through a cardiolipin synthase resulting in the release of CL and cytidine monophosphate. Cardiolipin remodelling begins with the removal of an acyl chain to form 1-monolysocardiolipin (1-MLCL) via the lipase Cld1p. This is followed by the enzyme Taz1p transferring an acyl chain from a phospholipid (e.g. phosphatidylcholine) to reform cardiolipin.

Reactions
1. Hydrogen Ion + Glycerone phosphate + NADPH => NADP + Glycerol 3-phosphate
2. (2E)-Hexadecenoyl-CoA + Glycerol 3-phosphate => Coenzyme A + 1-palmitoylglycerol 3-phosphate; enzyme: Glycerol-3-phosphate O-acyltransferase (GPT2, SCT1)
3. Palmityl-CoA + 1-palmitoylglycerol 3-phosphate => Coenzyme A + PA(12:0/14:0); enzyme: oleoyl-CoA: lysophosphatidate acyltransferase (LOA1, ALE1, TGL4, SLC1, TGL5)
4. Transport: PA(12:0/14:0) [Mitochondrial Outer Membrane] => PA(12:0/14:0) [Inner Membrane]; transporter: Ups1/Mdm35p heterodimer (UPS1, MDM35)
5. Transport: PA(12:0/14:0) [Endoplasmic Reticulum] => PA(12:0/14:0) [Mitochondrial Outer Membrane]; transporter: ERMES COMPLEX (MMM1, MDM12, MDM10, MDM34)
6. Cytidine triphosphate + Hydrogen Ion + PA(12:0/14:0) => CDP-DG(12:0/14:0) + Pyrophosphate; enzyme: Phosphatidate cytidylyltransferase (CDS1, TAM41); EC 2.7.7.41
7. CDP-DG(12:0/14:0) + Glycerol 3-phosphate => Cytidine monophosphate + PGP(16:0/16:0) + Hydrogen Ion; enzyme: CDP-diacylglycerol--glycerol-3-phosphate 3-phosphatidyltransferase (PGS1); EC 2.7.8.5
8. Water + PGP(16:0/16:0) => PG(16:0/16:0) + Phosphate; enzyme: Phosphatidylglycerophosphatase GEP4, mitochondrial (GEP4); EC 3.1.3.27
9. PG(16:0/16:0) + CDP-DG(16:0/16:0) => Cytidine monophosphate + Hydrogen Ion + CL(12:0/14:0/14:1(9Z)/22:1(11Z)); enzyme: Cardiolipin synthase (CMP-forming) (CRD1); EC 2.7.8.41
10. CL(12:0/14:0/14:1(9Z)/22:1(11Z)) => CL(12:0/14:0/14:1(9Z)/22:1(11Z)) (the change is not specified)
11. CL(12:0/14:0/14:1(9Z)/22:1(11Z)) => 1-MLCL(0:0/12:0/14:0/14:1(9Z)); enzyme: lipase Cldp1 (CENPK1137D_3078)
12. 1-MLCL(0:0/12:0/14:0/14:1(9Z)) => 2-MLCL(12:0/14:0/14:1(9Z)/0:0)
13. 2-MLCL(12:0/14:0/14:1(9Z)/0:0) => 2-MLCL(12:0/14:0/14:1(9Z)/0:0) (the change is not specified)
14. 2-MLCL(12:0/14:0/14:1(9Z)/0:0) => CL(12:0/14:0/14:1(9Z)/22:1(11Z)); enzyme: transacylase Taz1p (CENPK1137D_1833)

Proteins
Glycerol-3-phosphate O-acyltransferase 2 (GPT2, P36148); Glycerol-3-phosphate O-acyltransferase 1 (SCT1, P32784); acyl-CoA:lyso-phospholipid acyltransferase (ALE1, Q08548); Probable 1-acyl-sn-glycerol-3-phosphate acyltransferase (SLC1, P33333); Lipase 4 (TGL4, P36165); Lysophosphatidic acid:oleoyl-CoA acyltransferase 1 (LOA1, Q06508); Lipase 5 (TGL5, Q12043); CDP-diacylglycerol--glycerol-3-phosphate 3-phosphatidyltransferase (PGS1, P25578); Phosphatidate cytidylyltransferase, mitochondrial (TAM41, P53230); Phosphatidylglycerophosphatase GEP4, mitochondrial (GEP4, P38812); Protein UPS1, mitochondrial (UPS1, Q05776); Mitochondrial distribution and morphology protein 34 (MDM34, P53083); Phosphatidate cytidylyltransferase (CDS1, P38221); Mitochondrial distribution and morphology protein 35 (MDM35, O60200); Maintenance of mitochondrial morphology protein 1 (MMM1, P41800); Mitochondrial distribution and morphology protein 10 (MDM10, P18409); Mitochondrial distribution and morphology protein 12 (MDM12, Q92328); Cardiolipin synthase (CMP-forming) (CRD1, Q07560); lipase Cldp1 (CENPK1137D_3078, N1P9W4); transacylase Taz1p (CENPK1137D_1833, N1NWI7)

Metabolites
(2E)-Hexadecenoyl-CoA; 1-MLCL(0:0/12:0/14:0/14:1(9Z)); 1-palmitoylglycerol 3-phosphate; 2-MLCL(12:0/14:0/14:1(9Z)/0:0); CDP-DG(12:0/14:0); CDP-DG(16:0/16:0); CL(12:0/14:0/14:1(9Z)/22:1(11Z)); Coenzyme A; Cytidine monophosphate; Cytidine triphosphate; Glycerol 3-phosphate; Glycerone phosphate; Hydrogen Ion; NADP; NADPH; PA(12:0/14:0); PG(16:0/16:0); PGP(16:0/16:0); Palmityl-CoA; Phosphate; Pyrophosphate; Water

Pathway: Cardiolipin Biosynthesis CL(12:0/14:0/14:1(9Z)/22:1(11Z)) (SMP0005357, PW006155)